Transport, periplasmatic in Escherichia coli UTI89 UPEC (part 4 of 5)
Subsystem of AGORA2 Escherichia coli UTI89 UPEC, a genome-scale metabolic model of Escherichia coli UTI89 UPEC, version 2.01. It holds 1126 reactions.

671. beta-glucuronidase reaction product export Ketoprofen (2-(3-Benzoylphenyl)Propionic Acid), periplasmatic
   Ketoprofen (2-(3-Benzoylphenyl)Propionic Acid) [cytosol] → Ketoprofen (2-(3-Benzoylphenyl)Propionic Acid) [periplasm]

672. Ketoprofen (2-(3-Benzoylphenyl)Propionic Acid) diffusion extracellular to periplasm
   Ketoprofen (2-(3-Benzoylphenyl)Propionic Acid) [extracellular space] ⇌ Ketoprofen (2-(3-Benzoylphenyl)Propionic Acid) [periplasm]

673. potassium diffusion extracellular to periplasm
   potassium [extracellular space] ⇌ potassium [periplasm]

674. potassium transport via uniport reversible (facilitated diffusion), periplasmatic
   potassium [periplasm] ⇌ potassium [cytosol]

675. potassium proton antiporter irreversible, periplasmatic
   H+ [periplasm] + potassium [cytosol] → H+ [cytosol] + potassium [periplasm]

676. Lactulose diffusion extracellular to periplasm
   Lactulose [extracellular space] ⇌ Lactulose [periplasm]

677. Lactulose transport via proton symport, periplasmatic
   H+ [periplasm] + Lactulose [periplasm] ⇌ H+ [cytosol] + Lactulose [cytosol]

678. D-lactate diffusion extracellular to periplasm
   D-lactate [extracellular space] ⇌ D-lactate [periplasm]

679. D-Lactate Transport via Proton Symport, periplasmatic
   H+ [periplasm] + D-lactate [periplasm] ⇌ H+ [cytosol] + D-lactate [cytosol]

680. L-lactate diffusion extracellular to periplasm
   L-lactate [extracellular space] ⇌ L-lactate [periplasm]

681. L-Lactate Reversible Transport via Proton Symport, periplasmatic
   H+ [periplasm] + L-lactate [periplasm] ⇌ H+ [cytosol] + L-lactate [cytosol]

682. Lactose diffusion extracellular to periplasm
   Lactose [extracellular space] ⇌ Lactose [periplasm]

683. lactose transport via ABC system (import), periplasmatic
   ATP [cytosol] + H2O [cytosol] + Lactose [periplasm] → ADP [cytosol] + H+ [cytosol] + Lactose [cytosol] + phosphate [cytosol]

684. Lactose transport via proton symport, periplasmatic
   H+ [periplasm] + Lactose [periplasm] ⇌ H+ [cytosol] + Lactose [cytosol]

685. L-cysteate(1-) diffusion extracellular to periplasm
   L-cysteate(1-) [extracellular space] ⇌ L-cysteate(1-) [periplasm]

686. L-cysteate transport via ABC system, periplasmatic
   L-cysteate(1-) [periplasm] + ATP [cytosol] + H2O [cytosol] → L-cysteate(1-) [cytosol] + ADP [cytosol] + H+ [cytosol] + phosphate [cytosol]

687. L-leucine diffusion extracellular to periplasm
   L-leucine [extracellular space] ⇌ L-leucine [periplasm]

688. L-leucine transport via ABC system, periplasmatic
   ATP [cytosol] + H2O [cytosol] + L-leucine [periplasm] → ADP [cytosol] + H+ [cytosol] + L-leucine [cytosol] + phosphate [cytosol]

689. L-leucine reversible transport via proton symport, periplasmatic
   H+ [periplasm] + L-leucine [periplasm] ⇌ H+ [cytosol] + L-leucine [cytosol]

690. beta-glucuronidase reaction product export Losartan-E3174/ losartan-M6, periplasmatic
   Losartan-E3174/ losartan-M6 [cytosol] → Losartan-E3174/ losartan-M6 [periplasm]

691. Losartan-E3174/ losartan-M6 diffusion extracellular to periplasm
   Losartan-E3174/ losartan-M6 [extracellular space] ⇌ Losartan-E3174/ losartan-M6 [periplasm]

692. Losartan-N1-glucuronide diffusion extracellular to periplasm
   Losartan-N1-glucuronide [extracellular space] ⇌ Losartan-N1-glucuronide [periplasm]

693. Glucuronate transport in via proton symport Losartan-N1-glucuronide, periplasmatic
   H+ [periplasm] + Losartan-N1-glucuronide [periplasm] → H+ [cytosol] + Losartan-N1-glucuronide [cytosol]

694. Losartan-M4 (glucuronide derivative) diffusion extracellular to periplasm
   Losartan-M4 (glucuronide derivative) [extracellular space] ⇌ Losartan-M4 (glucuronide derivative) [periplasm]

695. Glucuronate transport in via proton symport Losartan-M4 (glucuronide derivative), periplasmatic
   H+ [periplasm] + Losartan-M4 (glucuronide derivative) [periplasm] → H+ [cytosol] + Losartan-M4 (glucuronide derivative) [cytosol]

696. Losartan-N2-glucuronide / Losartan-M7 diffusion extracellular to periplasm
   Losartan-N2-glucuronide / Losartan-M7 [extracellular space] ⇌ Losartan-N2-glucuronide / Losartan-M7 [periplasm]

697. Glucuronate transport in via proton symport Losartan-N2-glucuronide / Losartan-M7, periplasmatic
   H+ [periplasm] + Losartan-N2-glucuronide / Losartan-M7 [periplasm] → H+ [cytosol] + Losartan-N2-glucuronide / Losartan-M7 [cytosol]

698. beta-glucuronidase reaction product export Losartan, periplasmatic
   Losartan [cytosol] → Losartan [periplasm]

699. Losartan diffusion extracellular to periplasm
   Losartan [extracellular space] ⇌ Losartan [periplasm]

700. Maltohexaose diffusion extracellular to periplasm
   Maltohexaose [extracellular space] ⇌ Maltohexaose [periplasm]

701. maltohexaose transport via ABC system, periplasmatic
   ATP [cytosol] + H2O [cytosol] + Maltohexaose [periplasm] → ADP [cytosol] + H+ [cytosol] + Maltohexaose [cytosol] + phosphate [cytosol]

702. maltotriose diffusion extracellular to periplasm
   maltotriose [extracellular space] ⇌ maltotriose [periplasm]

703. Maltotriose transport via ABC system, periplasmatic, EC 3.6.3
   ATP [cytosol] + H2O [cytosol] + maltotriose [periplasm] → ADP [cytosol] + H+ [cytosol] + maltotriose [cytosol] + phosphate [cytosol]

704. Maltose diffusion extracellular to periplasm
   Maltose [extracellular space] ⇌ Maltose [periplasm]

705. maltose transport via ABC system, periplasmatic, EC 3.6.3.19
   ATP [cytosol] + H2O [cytosol] + Maltose [periplasm] → ADP [cytosol] + H+ [cytosol] + Maltose [cytosol] + phosphate [cytosol]

706. maltose transport via PEP:Pyr PTS, periplasmatic
   Maltose [periplasm] + Phosphoenolpyruvate [cytosol] → Maltose 6-phosphate [cytosol] + Pyruvate [cytosol]

707. (S)-malate(2-) diffusion extracellular to periplasm
   L-malate [extracellular space] ⇌ L-malate [periplasm]

708. na1[c]/malate symporter, periplasmatic
   L-malate [periplasm] + Sodium [periplasm] ⇌ L-malate [cytosol] + Sodium [cytosol]

709. L malate transport in via proton symport, periplasmatic
   H+ [periplasm] + L-malate [periplasm] → H+ [cytosol] + L-malate [cytosol]

710. D-Mannose 6-phosphate diffusion extracellular to periplasm
   D-Mannose 6-phosphate [extracellular space] ⇌ D-Mannose 6-phosphate [periplasm]

711. Mannose-6-phosphate transport via phosphate antiport, periplasmatic
   D-Mannose 6-phosphate [periplasm] + 2 phosphate [cytosol] → D-Mannose 6-phosphate [cytosol] + 2 phosphate [periplasm]

712. mannotriose (beta-1,4) diffusion extracellular to periplasm
   mannotriose (beta-1,4) [extracellular space] ⇌ mannotriose (beta-1,4) [periplasm]

713. mannotriose transport via ABC transporter, periplasmatic
   ATP [cytosol] + H2O [cytosol] + mannotriose (beta-1,4) [periplasm] → ADP [cytosol] + H+ [cytosol] + mannotriose (beta-1,4) [cytosol] + phosphate [cytosol]

714. D-Mannose diffusion extracellular to periplasm
   D-Mannose [extracellular space] ⇌ D-Mannose [periplasm]

715. mannose transport via ABC transporter, periplasmatic
   ATP [cytosol] + H2O [cytosol] + D-Mannose [periplasm] → ADP [cytosol] + H+ [cytosol] + D-Mannose [cytosol] + phosphate [cytosol]

716. D-mannose transport via PEP:Pyr PTS, periplasmatic
   D-Mannose [periplasm] + Phosphoenolpyruvate [cytosol] → D-Mannose 6-phosphate [cytosol] + Pyruvate [cytosol]

717. Midazolam-Glucuronide diffusion extracellular to periplasm
   Midazolam-Glucuronide [extracellular space] ⇌ Midazolam-Glucuronide [periplasm]

718. Glucuronate transport in via proton symport Midazolam-glucuronide, periplasmatic
   H+ [periplasm] + Midazolam-Glucuronide [periplasm] → H+ [cytosol] + Midazolam-Glucuronide [cytosol]

719. Midazolam Glucuronide diffusion extracellular to periplasm
   Midazolam Glucuronide [extracellular space] ⇌ Midazolam Glucuronide [periplasm]

720. Glucuronate transport in via proton symport Midazolam Glucuronide, periplasmatic
   H+ [periplasm] + Midazolam Glucuronide [periplasm] → H+ [cytosol] + Midazolam Glucuronide [cytosol]

721. beta-glucuronidase reaction product export Midazolam, periplasmatic
   Midazolam [cytosol] → Midazolam [periplasm]

722. Midazolam diffusion extracellular to periplasm
   Midazolam [extracellular space] ⇌ Midazolam [periplasm]

723. methanol diffusion extracellular to periplasm
   methanol [extracellular space] ⇌ methanol [periplasm]

724. Methanol Diffusion, periplasmatic
   methanol [periplasm] ⇌ methanol [cytosol]

725. L-methionyl-L-alanine diffusion extracellular to periplasm
   L-methionyl-L-alanine [extracellular space] ⇌ L-methionyl-L-alanine [periplasm]

726. L-methionyl-L-alanine transport via ABC system, periplasmatic
   ATP [cytosol] + H2O [cytosol] + L-methionyl-L-alanine [periplasm] → ADP [cytosol] + H+ [cytosol] + L-methionyl-L-alanine [cytosol] + phosphate [cytosol]

727. L-methionine-R-sulfoxide diffusion extracellular to periplasm
   L-methionine-R-sulfoxide [extracellular space] ⇌ L-methionine-R-sulfoxide [periplasm]

728. L-methionine R-oxide transport via ABC system, periplasmatic
   ATP [cytosol] + H2O [cytosol] + L-methionine-R-sulfoxide [periplasm] → ADP [cytosol] + H+ [cytosol] + L-methionine-R-sulfoxide [cytosol] + phosphate [cytosol]

729. L-Methionine Sulfoxide diffusion extracellular to periplasm
   L-Methionine Sulfoxide [extracellular space] ⇌ L-Methionine Sulfoxide [periplasm]

730. L-methionine S-oxide transport via ABC system, periplasmatic
   ATP [cytosol] + H2O [cytosol] + L-Methionine Sulfoxide [periplasm] → ADP [cytosol] + H+ [cytosol] + L-Methionine Sulfoxide [cytosol] + phosphate [cytosol]

731. D-Methionine diffusion extracellular to periplasm
   D-Methionine [extracellular space] ⇌ D-Methionine [periplasm]

732. D-methionine transport via ABC system, periplasmatic
   ATP [cytosol] + H2O [cytosol] + D-Methionine [periplasm] → ADP [cytosol] + H+ [cytosol] + D-Methionine [cytosol] + phosphate [cytosol]

733. L-methionine diffusion extracellular to periplasm
   L-methionine [extracellular space] ⇌ L-methionine [periplasm]

734. magnesium diffusion extracellular to periplasm
   magnesium [extracellular space] ⇌ magnesium [periplasm]

735. magnesium transport via ABC system, periplasmatic
   ATP [cytosol] + H2O [cytosol] + magnesium [periplasm] → ADP [cytosol] + H+ [cytosol] + magnesium [cytosol] + phosphate [cytosol]

736. magnesium transport in/out via permease (no H+), periplasmatic
   magnesium [cytosol] ⇌ magnesium [periplasm]

737. Misonidazole Glucuronide diffusion extracellular to periplasm
   Misonidazole Glucuronide [extracellular space] ⇌ Misonidazole Glucuronide [periplasm]

738. Glucuronate transport in via proton symport Misonidazole Glucuronide, periplasmatic
   H+ [periplasm] + Misonidazole Glucuronide [periplasm] → H+ [cytosol] + Misonidazole Glucuronide [cytosol]

739. beta-glucuronidase reaction product export Misonidazole, periplasmatic
   Misonidazole [cytosol] → Misonidazole [periplasm]

740. Misonidazole diffusion extracellular to periplasm
   Misonidazole [extracellular space] ⇌ Misonidazole [periplasm]

741. Menaquinone Secretion/ Uptake (Menaquinone 8), periplasmatic
   Menaquinone 8 [cytosol] ⇌ Menaquinone 8 [periplasm]

742. Menaquinone 8 diffusion extracellular to periplasm
   Menaquinone 8 [extracellular space] ⇌ Menaquinone 8 [periplasm]

743. Mn2+ diffusion extracellular to periplasm
   Mn2+ [extracellular space] ⇌ Mn2+ [periplasm]

744. manganese transport via ABC system, periplasmatic
   ATP [cytosol] + H2O [cytosol] + Mn2+ [periplasm] → ADP [cytosol] + H+ [cytosol] + Mn2+ [cytosol] + phosphate [cytosol]

745. manganese transport in via proton symport, periplasmatic
   H+ [periplasm] + Mn2+ [periplasm] → H+ [cytosol] + Mn2+ [cytosol]

746. D-Mannitol diffusion extracellular to periplasm
   D-Mannitol [extracellular space] ⇌ D-Mannitol [periplasm]

747. mannitol transport via PEP:Pyr PTS, periplasmatic
   D-Mannitol [periplasm] + Phosphoenolpyruvate [cytosol] → D-Mannitol 1-phosphate [cytosol] + Pyruvate [cytosol]

748. 3-(n-Morpholino)Propanesulfonic Acid diffusion extracellular to periplasm
   3-(n-Morpholino)Propanesulfonic Acid [extracellular space] ⇌ 3-(n-Morpholino)Propanesulfonic Acid [periplasm]

749. MOPS transport via ABC system, periplasmatic
   ATP [cytosol] + H2O [cytosol] + 3-(n-Morpholino)Propanesulfonic Acid [periplasm] → ADP [cytosol] + H+ [cytosol] + 3-(n-Morpholino)Propanesulfonic Acid [cytosol] + phosphate [cytosol]

750. Menaquinone 7 secretion, periplasmatic
   Menaquinone 7 [cytosol] → Menaquinone 7 [periplasm]

751. Menaquinone 7 diffusion extracellular to periplasm
   Menaquinone 7 [extracellular space] ⇌ Menaquinone 7 [periplasm]

752. Morphine 3-Glucuronide diffusion extracellular to periplasm
   Morphine 3-Glucuronide [extracellular space] ⇌ Morphine 3-Glucuronide [periplasm]

753. Glucuronate transport in via proton symport Morphine 3-Glucuronide, periplasmatic
   H+ [periplasm] + Morphine 3-Glucuronide [periplasm] → H+ [cytosol] + Morphine 3-Glucuronide [cytosol]

754. Morphine 6-Glucuronide diffusion extracellular to periplasm
   Morphine 6-Glucuronide [extracellular space] ⇌ Morphine 6-Glucuronide [periplasm]

755. Glucuronate transport in via proton symport Morphine 6-Glucuronide, periplasmatic
   H+ [periplasm] + Morphine 6-Glucuronide [periplasm] → H+ [cytosol] + Morphine 6-Glucuronide [cytosol]

756. beta-glucuronidase reaction product export Morphine, periplasmatic
   Morphine [cytosol] → Morphine [periplasm]

757. Morphine diffusion extracellular to periplasm
   Morphine [extracellular space] ⇌ Morphine [periplasm]

758. methanesulfonate diffusion extracellular to periplasm
   methanesulfonate [extracellular space] ⇌ methanesulfonate [periplasm]

759. methanesulfonate transport via ABC system (periplasm), periplasmatic
   ATP [cytosol] + H2O [cytosol] + methanesulfonate [periplasm] → ADP [cytosol] + H+ [cytosol] + methanesulfonate [cytosol] + phosphate [cytosol]

760. Transport of Thf, Extracellular , periplasmatic
   5-Methyltetrahydrofolate [cytosol] → 5-Methyltetrahydrofolate [periplasm]

761. Metronidazole Beta-D-Glucuronide diffusion extracellular to periplasm
   Metronidazole Beta-D-Glucuronide [extracellular space] ⇌ Metronidazole Beta-D-Glucuronide [periplasm]

762. Glucuronate transport in via proton symport Metronidazole Beta-D-Glucuronide, periplasmatic
   H+ [periplasm] + Metronidazole Beta-D-Glucuronide [periplasm] → H+ [cytosol] + Metronidazole Beta-D-Glucuronide [cytosol]

763. beta-glucuronidase reaction product export Metronidazole, periplasmatic
   Metronidazole [cytosol] → Metronidazole [periplasm]

764. Metronidazole diffusion extracellular to periplasm
   Metronidazole [extracellular space] ⇌ Metronidazole [periplasm]

765. Sodium diffusion extracellular to periplasm
   Sodium [extracellular space] ⇌ Sodium [periplasm]

766. Nicotinic acid transport by proton symport reversible, periplasmatic
   H+ [cytosol] + Nicotinate [cytosol] ⇌ H+ [periplasm] + Nicotinate [periplasm]

767. Nicotinate diffusion extracellular to periplasm
   Nicotinate [extracellular space] ⇌ Nicotinate [periplasm]

768. sodium transport out via proton antiport, periplasmatic
   H+ [periplasm] + Sodium [cytosol] → H+ [cytosol] + Sodium [periplasm]

769. Nicotinamide transport by proton symport reversible, periplasmatic
   H+ [cytosol] + Nicotinamide [cytosol] ⇌ H+ [periplasm] + Nicotinamide [periplasm]

770. Nicotinamide diffusion extracellular to periplasm
   Nicotinamide [extracellular space] ⇌ Nicotinamide [periplasm]

771. Transport of Ammonium ion, periplasmatic
   Ammonium [periplasm] ⇌ Ammonium [cytosol]

772. Ammonium diffusion extracellular to periplasm
   Ammonium [extracellular space] ⇌ Ammonium [periplasm]

773. NMN diffusion extracellular to periplasm
   NMN [extracellular space] ⇌ NMN [periplasm]

774. NMN permease, periplasmatic
   NMN [periplasm] → NMN [cytosol]

775. Nitrite diffusion extracellular to periplasm
   Nitrite [extracellular space] ⇌ Nitrite [periplasm]

776. nitrite transport in via proton symport, irreversible, periplasmatic
   H+ [periplasm] + Nitrite [periplasm] → H+ [cytosol] + Nitrite [cytosol]

777. nitrate transport in via nitrite antiport, periplasmatic
   Nitrite [cytosol] + Nitrate [periplasm] → Nitrite [periplasm] + Nitrate [cytosol]

778. Nitrate diffusion extracellular to periplasm
   Nitrate [extracellular space] ⇌ Nitrate [periplasm]

779. nitrate transport via ABC system, periplasmatic, EC 3.6.3.26
   ATP [cytosol] + H2O [cytosol] + Nitrate [periplasm] → ADP [cytosol] + H+ [cytosol] + Nitrate [cytosol] + phosphate [cytosol]

780. nitrate transport in via proton symport, periplasmatic
   H+ [periplasm] + Nitrate [periplasm] → H+ [cytosol] + Nitrate [cytosol]

781. Nisoldipine (M5) Glucuronide diffusion extracellular to periplasm
   Nisoldipine (M5) Glucuronide [extracellular space] ⇌ Nisoldipine (M5) Glucuronide [periplasm]

782. Glucuronate transport in via proton symport Nisoldipine (M5) Glucuronide, periplasmatic
   H+ [periplasm] + Nisoldipine (M5) Glucuronide [periplasm] → H+ [cytosol] + Nisoldipine (M5) Glucuronide [cytosol]

783. beta-glucuronidase reaction product export Nisoldipine (M5), periplasmatic
   Nisoldipine (M5) [cytosol] → Nisoldipine (M5) [periplasm]

784. Nisoldipine (M5) diffusion extracellular to periplasm
   Nisoldipine (M5) [extracellular space] ⇌ Nisoldipine (M5) [periplasm]

785. Norverapamil Glucuronide diffusion extracellular to periplasm
   Norverapamil Glucuronide [extracellular space] ⇌ Norverapamil Glucuronide [periplasm]

786. Glucuronate transport in via proton symport Norverapamil Glucuronide, periplasmatic
   H+ [periplasm] + Norverapamil Glucuronide [periplasm] → H+ [cytosol] + Norverapamil Glucuronide [cytosol]

787. Norverapamil diffusion extracellular to periplasm
   Norverapamil [extracellular space] ⇌ Norverapamil [periplasm]

788. N-Hydroxylated Phenacetin Glucuronide diffusion extracellular to periplasm
   N-Hydroxylated Phenacetin Glucuronide [extracellular space] ⇌ N-Hydroxylated Phenacetin Glucuronide [periplasm]

789. Glucuronate transport in via proton symport N-Hydroxylated Phenacetin Glucuronide, periplasmatic
   N-Hydroxylated Phenacetin Glucuronide [periplasm] + H+ [periplasm] → N-Hydroxylated Phenacetin Glucuronide [cytosol] + H+ [cytosol]

790. beta-glucuronidase reaction product export N-Hydroxylated Phenacetin, periplasmatic
   N-Hydroxylated Phenacetin [cytosol] → N-Hydroxylated Phenacetin [periplasm]

791. N-Hydroxylated Phenacetin diffusion extracellular to periplasm
   N-Hydroxylated Phenacetin [extracellular space] ⇌ N-Hydroxylated Phenacetin [periplasm]

792. O2 diffusion extracellular to periplasm
   O2 [extracellular space] ⇌ O2 [periplasm]

793. O2 Transport (Diffusion), periplasmatic
   O2 [periplasm] ⇌ O2 [cytosol]

794. octadecanoate (n-C18:0) diffusion extracellular to periplasm
   octadecanoate (n-C18:0) [extracellular space] ⇌ octadecanoate (n-C18:0) [periplasm]

795. Octadecanoate transport via proton symport, periplasmatic
   H+ [periplasm] + octadecanoate (n-C18:0) [periplasm] → H+ [cytosol] + octadecanoate (n-C18:0) [cytosol]

796. O-Desmethylepigalantamine Glucuronide diffusion extracellular to periplasm
   O-Desmethylepigalantamine Glucuronide [extracellular space] ⇌ O-Desmethylepigalantamine Glucuronide [periplasm]

797. Glucuronate transport in via proton symport O-Desmethylepigalantamine Glucuronide, periplasmatic
   H+ [periplasm] + O-Desmethylepigalantamine Glucuronide [periplasm] → H+ [cytosol] + O-Desmethylepigalantamine Glucuronide [cytosol]

798. beta-glucuronidase reaction product export O-Desmethylepigalantamine, periplasmatic
   O-Desmethylepigalantamine [cytosol] → O-Desmethylepigalantamine [periplasm]

799. O-Desmethylepigalantamine diffusion extracellular to periplasm
   O-Desmethylepigalantamine [extracellular space] ⇌ O-Desmethylepigalantamine [periplasm]

800. O-Desmethylgalantamine Glucuronide diffusion extracellular to periplasm
   O-Desmethylgalantamine Glucuronide [extracellular space] ⇌ O-Desmethylgalantamine Glucuronide [periplasm]

801. Glucuronate transport in via proton symport O-Desmethylgalantamine Glucuronide, periplasmatic
   H+ [periplasm] + O-Desmethylgalantamine Glucuronide [periplasm] → H+ [cytosol] + O-Desmethylgalantamine Glucuronide [cytosol]

802. beta-glucuronidase reaction product export O-Desmethylgalantamine, periplasmatic
   O-Desmethylgalantamine [cytosol] → O-Desmethylgalantamine [periplasm]

803. O-Desmethylgalantamine diffusion extracellular to periplasm
   O-Desmethylgalantamine [extracellular space] ⇌ O-Desmethylgalantamine [periplasm]

804. Etravarine Monohydroxylated Glucuronide (M7) diffusion extracellular to periplasm
   Etravarine Monohydroxylated Glucuronide (M7) [extracellular space] ⇌ Etravarine Monohydroxylated Glucuronide (M7) [periplasm]

805. Glucuronate transport in via proton symport Etravarine Monohydroxylated Glucuronide (M7), periplasmatic
   H+ [periplasm] + Etravarine Monohydroxylated Glucuronide (M7) [periplasm] → H+ [cytosol] + Etravarine Monohydroxylated Glucuronide (M7) [cytosol]

806. beta-glucuronidase reaction product export Etravarine Monohydroxylated (M1  M2  M3), periplasmatic
   Etravarine Monohydroxylated (M1, M2, M3) [cytosol] → Etravarine Monohydroxylated (M1, M2, M3) [periplasm]

807. Etravarine Monohydroxylated (M1, M2, M3) diffusion extracellular to periplasm
   Etravarine Monohydroxylated (M1, M2, M3) [extracellular space] ⇌ Etravarine Monohydroxylated (M1, M2, M3) [periplasm]

808. Phenobarbital O-Glucuronide diffusion extracellular to periplasm
   Phenobarbital O-Glucuronide [extracellular space] ⇌ Phenobarbital O-Glucuronide [periplasm]

809. Glucuronate transport in via proton symport Phenobarbital O-Glucuronide, periplasmatic
   H+ [periplasm] + Phenobarbital O-Glucuronide [periplasm] → H+ [cytosol] + Phenobarbital O-Glucuronide [cytosol]

810. beta-glucuronidase reaction product export P-Hydroxyphenobarbital, periplasmatic
   P-Hydroxyphenobarbital [cytosol] → P-Hydroxyphenobarbital [periplasm]

811. P-Hydroxyphenobarbital diffusion extracellular to periplasm
   P-Hydroxyphenobarbital [extracellular space] ⇌ P-Hydroxyphenobarbital [periplasm]

812. Oxalate secretion by diffusion, periplasmatic
   oxalate(2-) [cytosol] → oxalate(2-) [periplasm]

813. oxalate(2-) diffusion extracellular to periplasm
   oxalate(2-) [extracellular space] ⇌ oxalate(2-) [periplasm]

814. phenylacetate diffusion extracellular to periplasm
   phenylacetate [extracellular space] ⇌ phenylacetate [periplasm]

815. phenylacetate transport in via proton symporter, periplasmatic
   H+ [periplasm] + phenylacetate [periplasm] ⇌ H+ [cytosol] + phenylacetate [cytosol]

816. Lead diffusion extracellular to periplasm
   Lead [extracellular space] ⇌ Lead [periplasm]

817. Lead (Pb+2) ABC transporter, periplasmatic
   ATP [cytosol] + H2O [cytosol] + Lead [cytosol] → ADP [cytosol] + H+ [cytosol] + Lead [periplasm] + phosphate [cytosol]

818. p-Cresol diffusion extracellular to periplasm
   p-Cresol [extracellular space] ⇌ p-Cresol [periplasm]

819. p-cresol transport via proton symport, periplasmatic
   H+ [periplasm] + p-Cresol [periplasm] ⇌ H+ [cytosol] + p-Cresol [cytosol]

820. L-phenylalanine diffusion extracellular to periplasm
   L-phenylalanine [extracellular space] ⇌ L-phenylalanine [periplasm]

821. L-phenylalanine transport via proton symport, periplasmatic
   H+ [periplasm] + L-phenylalanine [periplasm] → H+ [cytosol] + L-phenylalanine [cytosol]

822. Transport of L-Phenylalanine  via Diffusion, periplasmatic
   L-phenylalanine [periplasm] ⇌ L-phenylalanine [cytosol]

823. 3-(3-Hydroxyphenyl)Propionate Glucuronide diffusion extracellular to periplasm
   3-(3-Hydroxyphenyl)Propionate Glucuronide [extracellular space] ⇌ 3-(3-Hydroxyphenyl)Propionate Glucuronide [periplasm]

824. Glucuronate transport in via proton symport 3-(3-Hydroxyphenyl)Propionate Glucuronide, periplasmatic
   H+ [periplasm] + 3-(3-Hydroxyphenyl)Propionate Glucuronide [periplasm] → H+ [cytosol] + 3-(3-Hydroxyphenyl)Propionate Glucuronide [cytosol]

825. beta-glucuronidase reaction product export 3-(3-hydroxyphenyl)propionate, periplasmatic
   p-hydroxyphenylpropionic acid [cytosol] → p-hydroxyphenylpropionic acid [periplasm]

826. p-hydroxyphenylpropionic acid diffusion extracellular to periplasm
   p-hydroxyphenylpropionic acid [extracellular space] ⇌ p-hydroxyphenylpropionic acid [periplasm]

827. Phenacetin Glucuronide diffusion extracellular to periplasm
   Phenacetin Glucuronide [extracellular space] ⇌ Phenacetin Glucuronide [periplasm]

828. Glucuronate transport in via proton symport Phenacetin Glucuronide, periplasmatic
   H+ [periplasm] + Phenacetin Glucuronide [periplasm] → H+ [cytosol] + Phenacetin Glucuronide [cytosol]

829. Pimelate diffusion extracellular to periplasm
   Pimelate [extracellular space] ⇌ Pimelate [periplasm]

830. pimelate transport via diffusion, reversible, periplasmatic
   Pimelate [periplasm] ⇌ Pimelate [cytosol]

831. phosphate transport via ABC system, periplasmatic
   ATP [cytosol] + H2O [cytosol] + phosphate [periplasm] → ADP [cytosol] + H+ [cytosol] + 2 phosphate [cytosol]

832. PIt6b irreversible, periplasmatic
   H+ [periplasm] + phosphate [periplasm] → H+ [cytosol] + phosphate [cytosol]

833. PIt7ir, periplasmatic
   3 Sodium [periplasm] + phosphate [periplasm] → 3 Sodium [cytosol] + phosphate [cytosol]

834. hydrogenphosphate diffusion extracellular to periplasm
   phosphate [extracellular space] ⇌ phosphate [periplasm]

835. (R)-Pantothenate diffusion extracellular to periplasm
   (R)-Pantothenate [extracellular space] ⇌ (R)-Pantothenate [periplasm]

836. Pantothenate sodium symporter, periplasmatic
   Sodium [periplasm] + (R)-Pantothenate [periplasm] → Sodium [cytosol] + (R)-Pantothenate [cytosol]

837. propionate diffusion extracellular to periplasm
   Propionate [extracellular space] ⇌ Propionate [periplasm]

838. propionate transport in via proton symport irreversible, periplasmatic
   H+ [periplasm] + Propionate [periplasm] → H+ [cytosol] + Propionate [cytosol]

839. Propionate transport via proton symport reversible, periplasmatic
   H+ [cytosol] + Propionate [cytosol] ⇌ H+ [periplasm] + Propionate [periplasm]

840. Diphosphate exporter, periplasmatic
   Diphosphate [cytosol] → Diphosphate [periplasm]

841. Diphosphate diffusion extracellular to periplasm
   Diphosphate [extracellular space] ⇌ Diphosphate [periplasm]

842. Phenylpropanoate diffusion extracellular to periplasm
   Phenylpropanoate [extracellular space] ⇌ Phenylpropanoate [periplasm]

843. Probenecid Acyl Beta-D-Glucuronide diffusion extracellular to periplasm
   Probenecid Acyl Beta-D-Glucuronide [extracellular space] ⇌ Probenecid Acyl Beta-D-Glucuronide [periplasm]

844. Glucuronate transport in via proton symport Probenecid Acyl Beta-D-Glucuronide, periplasmatic
   H+ [periplasm] + Probenecid Acyl Beta-D-Glucuronide [periplasm] → H+ [cytosol] + Probenecid Acyl Beta-D-Glucuronide [cytosol]

845. beta-glucuronidase reaction product export Probenecid, periplasmatic
   Probenecid [cytosol] → Probenecid [periplasm]

846. Probenecid diffusion extracellular to periplasm
   Probenecid [extracellular space] ⇌ Probenecid [periplasm]

847. Prontosil Glucuronide diffusion extracellular to periplasm
   Prontosil Glucuronide [extracellular space] ⇌ Prontosil Glucuronide [periplasm]

848. Glucuronate transport in via proton symport Prontosil Glucuronide, periplasmatic
   H+ [periplasm] + Prontosil Glucuronide [periplasm] → H+ [cytosol] + Prontosil Glucuronide [cytosol]

849. beta-glucuronidase reaction product export Prontosil, periplasmatic
   Prontosil [cytosol] → Prontosil [periplasm]

850. Prontosil diffusion extracellular to periplasm
   Prontosil [extracellular space] ⇌ Prontosil [periplasm]

851. Propranolol Glucuronide diffusion extracellular to periplasm
   Propranolol Glucuronide [extracellular space] ⇌ Propranolol Glucuronide [periplasm]

852. Glucuronate transport in via proton symport Propranolol Glucuronide, periplasmatic
   H+ [periplasm] + Propranolol Glucuronide [periplasm] → H+ [cytosol] + Propranolol Glucuronide [cytosol]

853. beta-glucuronidase reaction product export Propranolol, periplasmatic
   Propranolol [cytosol] → Propranolol [periplasm]

854. Propranolol diffusion extracellular to periplasm
   Propranolol [extracellular space] ⇌ Propranolol [periplasm]

855. L-proline diffusion extracellular to periplasm
   L-proline [extracellular space] ⇌ L-proline [periplasm]

856. L-proline transport via ABC system, periplasmatic
   ATP [cytosol] + H2O [cytosol] + L-proline [periplasm] → ADP [cytosol] + H+ [cytosol] + phosphate [cytosol] + L-proline [cytosol]

857. L-Proline Reversible Transport via Proton Symport, periplasmatic
   H+ [periplasm] + L-proline [periplasm] ⇌ H+ [cytosol] + L-proline [cytosol]

858. L-proline export via diffusion, periplasmatic
   L-proline [cytosol] → L-proline [periplasm]

859. Na+/Proline-L Symporter, periplasmatic
   Sodium [periplasm] + L-proline [periplasm] → Sodium [cytosol] + L-proline [cytosol]

860. Paroxetine Mii Glucuronide diffusion extracellular to periplasm
   Paroxetine Mii Glucuronide [extracellular space] ⇌ Paroxetine Mii Glucuronide [periplasm]

861. Glucuronate transport in via proton symport Paroxetine Mii Glucuronide, periplasmatic
   H+ [periplasm] + Paroxetine Mii Glucuronide [periplasm] → H+ [cytosol] + Paroxetine Mii Glucuronide [cytosol]

862. beta-glucuronidase reaction product export Paroxetine Mii, periplasmatic
   Paroxetine Mii [cytosol] → Paroxetine Mii [periplasm]

863. Paroxetine Mii diffusion extracellular to periplasm
   Paroxetine Mii [extracellular space] ⇌ Paroxetine Mii [periplasm]

864. Paroxetine Mi Glucuronide diffusion extracellular to periplasm
   Paroxetine Mi Glucuronide [extracellular space] ⇌ Paroxetine Mi Glucuronide [periplasm]

865. Glucuronate transport in via proton symport Paroxetine Mi Glucuronide, periplasmatic
   H+ [periplasm] + Paroxetine Mi Glucuronide [periplasm] → H+ [cytosol] + Paroxetine Mi Glucuronide [cytosol]

866. beta-glucuronidase reaction product export Paroxetine Mi, periplasmatic
   Paroxetine Mi [cytosol] → Paroxetine Mi [periplasm]

867. Paroxetine Mi diffusion extracellular to periplasm
   Paroxetine Mi [extracellular space] ⇌ Paroxetine Mi [periplasm]

868. pitavastatin-glucuronide diffusion extracellular to periplasm
   pitavastatin-glucuronide [extracellular space] ⇌ pitavastatin-glucuronide [periplasm]

869. Glucuronate transport in via proton symport pitavastatin-glucuronide, periplasmatic
   H+ [periplasm] + pitavastatin-glucuronide [periplasm] → H+ [cytosol] + pitavastatin-glucuronide [cytosol]

870. beta-glucuronidase reaction product export pitavastatin, periplasmatic
   pitavastatin [cytosol] → pitavastatin [periplasm]

871. pitavastatin diffusion extracellular to periplasm
   pitavastatin [extracellular space] ⇌ pitavastatin [periplasm]

872. pravastatin glucuronide diffusion extracellular to periplasm
   pravastatin glucuronide [extracellular space] ⇌ pravastatin glucuronide [periplasm]

873. Glucuronate transport in via proton symport pravastatin glucuronide, periplasmatic
   H+ [periplasm] + pravastatin glucuronide [periplasm] → H+ [cytosol] + pravastatin glucuronide [cytosol]

874. beta-glucuronidase reaction product export pravastatin, periplasmatic
   pravastatin [cytosol] → pravastatin [periplasm]

875. pravastatin diffusion extracellular to periplasm
   pravastatin [extracellular space] ⇌ pravastatin [periplasm]

876. Pyridoxamine diffusion extracellular to periplasm
   Pyridoxamine [extracellular space] ⇌ Pyridoxamine [periplasm]

877. Pyridoxamine transport via ECF transporter, periplasmatic
   ATP [cytosol] + H2O [cytosol] + Pyridoxamine [periplasm] → ADP [cytosol] + H+ [cytosol] + phosphate [cytosol] + Pyridoxamine [cytosol]

878. Transport of Pyridoxamine via Diffusion, periplasmatic
   Pyridoxamine [periplasm] ⇌ Pyridoxamine [cytosol]

879. Pyridoxine diffusion extracellular to periplasm
   Pyridoxine [extracellular space] ⇌ Pyridoxine [periplasm]

880. Pyridoxine transport via ECF transporter, periplasmatic
   ATP [cytosol] + H2O [cytosol] + Pyridoxine [periplasm] → ADP [cytosol] + H+ [cytosol] + phosphate [cytosol] + Pyridoxine [cytosol]

881. Transport of Pyridoxine via Diffusion, periplasmatic
   Pyridoxine [periplasm] ⇌ Pyridoxine [cytosol]

882. Pyridoxal diffusion extracellular to periplasm
   Pyridoxal [extracellular space] ⇌ Pyridoxal [periplasm]

883. Pyridoxal transport via ECF transporter, periplasmatic
   ATP [cytosol] + H2O [cytosol] + Pyridoxal [periplasm] → ADP [cytosol] + H+ [cytosol] + phosphate [cytosol] + Pyridoxal [cytosol]

884. Transport of Pyridoxal , periplasmatic
   Pyridoxal [periplasm] ⇌ Pyridoxal [cytosol]

885. Lactam N-Glucuronide Of R406 diffusion extracellular to periplasm
   Lactam N-Glucuronide Of R406 [extracellular space] ⇌ Lactam N-Glucuronide Of R406 [periplasm]

886. Glucuronate transport in via proton symport Lactam N-Glucuronide Of R406, periplasmatic
   H+ [periplasm] + Lactam N-Glucuronide Of R406 [periplasm] → H+ [cytosol] + Lactam N-Glucuronide Of R406 [cytosol]

887. beta-glucuronidase reaction product export R406, periplasmatic
   R406 [cytosol] → R406 [periplasm]

888. R406 diffusion extracellular to periplasm
   R406 [extracellular space] ⇌ R406 [periplasm]

889. Glucuronide R529 diffusion extracellular to periplasm
   Glucuronide R529 [extracellular space] ⇌ Glucuronide R529 [periplasm]

890. Glucuronate transport in via proton symport Glucuronide R529, periplasmatic
   H+ [periplasm] + Glucuronide R529 [periplasm] → H+ [cytosol] + Glucuronide R529 [cytosol]

891. beta-glucuronidase reaction product export R529, periplasmatic
   R529 [cytosol] → R529 [periplasm]

892. R529 diffusion extracellular to periplasm
   R529 [extracellular space] ⇌ R529 [periplasm]

893. R788 (Fostamatinib) diffusion extracellular to periplasm
   R788 (Fostamatinib) [extracellular space] ⇌ R788 (Fostamatinib) [periplasm]

894. regorafenib-N-?î?Ö-glucuronide diffusion extracellular to periplasm
   regorafenib-N-ß-glucuronide [extracellular space] ⇌ regorafenib-N-ß-glucuronide [periplasm]

895. Glucuronate transport in via proton symport regorafenib-glucuronide, periplasmatic
   H+ [periplasm] + regorafenib-N-ß-glucuronide [periplasm] → H+ [cytosol] + regorafenib-N-ß-glucuronide [cytosol]

896. beta-glucuronidase reaction product export regorafenib, periplasmatic
   Regorafenib [cytosol] → Regorafenib [periplasm]

897. Regorafenib diffusion extracellular to periplasm
   Regorafenib [extracellular space] ⇌ Regorafenib [periplasm]

898. Repaglinide Acyl-Beta-D-Glucuronide diffusion extracellular to periplasm
   Repaglinide Acyl-Beta-D-Glucuronide [extracellular space] ⇌ Repaglinide Acyl-Beta-D-Glucuronide [periplasm]

899. Glucuronate transport in via proton symport Repaglinide Acyl-Beta-D-Glucuronide, periplasmatic
   H+ [periplasm] + Repaglinide Acyl-Beta-D-Glucuronide [periplasm] → H+ [cytosol] + Repaglinide Acyl-Beta-D-Glucuronide [cytosol]

900. beta-glucuronidase reaction product export Repaglinide, periplasmatic
   Repaglinide [cytosol] → Repaglinide [periplasm]

901. Repaglinide diffusion extracellular to periplasm
   Repaglinide [extracellular space] ⇌ Repaglinide [periplasm]

902. Riboflavin diffusion extracellular to periplasm
   Riboflavin [extracellular space] ⇌ Riboflavin [periplasm]

903. riboflavin transport in via proton symport reversible, periplasmatic
   H+ [periplasm] + Riboflavin [periplasm] ⇌ H+ [cytosol] + Riboflavin [cytosol]

904. D-ribose diffusion extracellular to periplasm
   D-ribose [extracellular space] ⇌ D-ribose [periplasm]

905. D-ribose transport via ABC system, periplasmatic, EC 3.6.3.17
   ATP [cytosol] + H2O [cytosol] + D-ribose [periplasm] → ADP [cytosol] + H+ [cytosol] + phosphate [cytosol] + D-ribose [cytosol]

906. D-ribose transport out via ABC system, periplasmatic
   ATP [cytosol] + H2O [cytosol] + D-ribose [cytosol] → ADP [cytosol] + H+ [cytosol] + phosphate [cytosol] + D-ribose [periplasm]

907. L-Rhamnose diffusion extracellular to periplasm
   L-Rhamnose [extracellular space] ⇌ L-Rhamnose [periplasm]

908. L-rhamnose transport via proton symport, periplasmatic
   H+ [periplasm] + L-Rhamnose [periplasm] ⇌ H+ [cytosol] + L-Rhamnose [cytosol]

909. SKF 104557 Carbamyl Glucuronide diffusion extracellular to periplasm
   SKF 104557 Carbamyl Glucuronide [extracellular space] ⇌ SKF 104557 Carbamyl Glucuronide [periplasm]

910. Glucuronate transport in via proton symport SKF 104557 Carbamyl Glucuronide, periplasmatic
   H+ [periplasm] + SKF 104557 Carbamyl Glucuronide [periplasm] → H+ [cytosol] + SKF 104557 Carbamyl Glucuronide [cytosol]